Glycerophospholipid metabolism in Cyclobacterium marinum (strain ATCC 25205 / DSM 745)
Subsystem of Path2Models BMID000000140489, a genome-scale metabolic model of Cyclobacterium marinum (strain ATCC 25205 / DSM 745). It holds 21 reactions and 21 genes.
The model assigns no subsystems; reactions are grouped by the KEGG pathway of their KEGG reaction, so a group may be only a fragment of its pathway. Arrows are two-way because the pipeline did not curate directions.

- H(+) + CMP + 3-sn-phosphatidyl-L-serine ⇌ a CDP-diacylglycerol + L-serine in the intracellular. CDP-diacylglycerol:L-serine 3-phosphatidyltransferase (EC 2.7.8.8), encoded by Cycma_0483 or MetaCyc_GHDK_489_MONOMER.
- H(+) + diphosphate(3-) + a CDP-diacylglycerol ⇌ H(+) + a 1,2-diacylglycerol-3-phosphate + CTP(3-) in the intracellular. CTP:phosphatidate cytidyltransferase (EC 2.7.7.41), encoded by Cycma_1424 or MetaCyc_GHDK_1433_MONOMER.
- a 1,2-diacylglycerol-3-phosphate + CoA ⇌ 1-acyl-sn-glycerol 3-phosphate + acyl-CoA in the intracellular. acyl-CoA:1-acyl-sn-glycerol-3-phosphate 2-O-acyltransferase (EC 2.3.1.51), encoded by Cycma_1004 or MetaCyc_GHDK_1011_MONOMER.
- CoA + 1-acyl-sn-glycerol 3-phosphate ⇌ acyl-CoA + sn-glycerol 3-phosphate(2-) in the intracellular. acyl-CoA:sn-glycerol-3-phosphate 1-O-acyltransferase (EC 2.3.1.15), encoded by Cycma_2741 or MetaCyc_GHDK_2772_MONOMER.
- H2O + sn-glycerol 3-phosphate(2-) ⇌ H(+) + 1,2-diacyl-sn-glycerol + sn-glycerol 3-phosphate(2-) in the intracellular. Phosphatidylglycerol cholinephosphohydrolase (EC 3.1.4.3), encoded by Cycma_4417.
- H(+) + choline phosphate + 1,2-diacyl-sn-glycerol ⇌ a 1,2-diacyl-sn-glycero-3-phosphocholine + H2O in the intracellular. Phosphatidylcholine cholinephosphohydrolase (EC 3.1.4.3), encoded by Cycma_4417.
- H(+) + 2-acylglycerophosphocholine + fatty acid anion ⇌ H(+) + a 1,2-diacyl-sn-glycero-3-phosphocholine + H2O in the intracellular. Phosphatidylcholine 1-acylhydrolase (EC 3.1.1.32), encoded by Cycma_4200 or MetaCyc_GHDK_4246_MONOMER.
- H(+) + fatty acid anion + 1-acylglycerophosphocholine ⇌ H(+) + a 1,2-diacyl-sn-glycero-3-phosphocholine + H2O in the intracellular. Phosphatidylcholine 2-acylhydrolase (EC 3.1.1.4), encoded by Cycma_4200.
- H2O + sn-glycero-3-phosphoethanolamine zwitterion ⇌ phosphoethanolamine + 1,2-diacyl-sn-glycerol in the intracellular. Phosphatidylethanolamine ethanolaminephosphohydrolase (EC 3.1.4.3), encoded by Cycma_4417.
- H(+) + a 1,2-diacylglycerol-3-phosphate + ADP ⇌ ATP + 1,2-diacyl-sn-glycerol in the intracellular. ATP:1,2-diacylglycerol 3-phosphotransferase (EC 2.7.1.107), encoded by MetaCyc_GHDK_5064_MONOMER.
- H2O + sn-glycero-3-phosphoethanolamine zwitterion ⇌ H(+) + ethanolamine + sn-glycerol 3-phosphate(2-) in the intracellular. sn-Glycero-3-phosphoethanolamine glycerophosphohydrolase (EC 3.1.4.2, 3.1.4.46), encoded by Cycma_4707 or Cycma_4800 or Cycma_4946.
- ethanolamine + 3-sn-phosphatidyl-L-serine ⇌ sn-glycero-3-phosphoethanolamine zwitterion + L-serine in the intracellular. L-1-phosphatidylethanolamine:L-serine phosphatidyltransferase (EC 2.7.8.29), encoded by Cycma_1425.
- H2O + sn-glycero-3-phosphoethanolamine zwitterion ⇌ H(+) + fatty acid anion + 1-acyl-sn-glycero-3-phosphoethanolamine in the intracellular. Phosphatidylethanolamine 2-acylhydrolase (EC 3.1.1.4), encoded by Cycma_4200.
- H2O + 3-sn-phosphatidyl-L-serine ⇌ 2-acyl-sn-glycero-3-phosphoserine + fatty acid anion in the intracellular. Phosphatidylserine 1-acylhydrolase (EC 3.1.1.32), encoded by Cycma_4200.
- H2O + sn-glycero-3-phosphoethanolamine zwitterion ⇌ H(+) + fatty acid anion + 2-acyl-sn-glycero-3-phosphoethanolamine in the intracellular. Phosphatidylethanolamine 1-acylhydrolase (EC 3.1.1.32), encoded by Cycma_4200.
- H(+) + 3-sn-phosphatidyl-L-serine ⇌ CO(2) + sn-glycero-3-phosphoethanolamine zwitterion in the intracellular. Phsophatidyl-L-serine carboxy-lyase (EC 4.1.1.65), encoded by Cycma_1425 or MetaCyc_GHDK_1434_MONOMER.
- H(+) + NADH(2-) + glycerone phosphate ⇌ sn-glycerol 3-phosphate(2-) + NAD(+) in the intracellular. sn-Glycerol-3-phosphate:NAD+ 2-oxidoreductase (EC 1.1.1.261, 1.1.1.8, 1.1.1.94), encoded by Cycma_2742.
- H(+) + NADPH + glycerone phosphate ⇌ NADP(+) + sn-glycerol 3-phosphate(2-) in the intracellular. sn-Glycerol-3-phosphate:NADP+ 2-oxidoreductase (EC 1.1.1.261, 1.1.1.94), encoded by Cycma_2742 or MetaCyc_GHDK_2773_MONOMER.
- H(+) + sn-glycerol 3-phosphate(2-) + FAD ⇌ H(+) + FADH2 + glycerone phosphate in the intracellular. sn-Glycerol-3-phosphate:(acceptor) 2-oxidoreductase (EC 1.1.5.3, 1.1.99.5), encoded by Cycma_2404.
- H2O + L-alpha-glycerophosphocholine ⇌ H(+) + sn-glycerol 3-phosphate(2-) + choline in the intracellular. sn-Glycero-3-phosphocholine glycerophosphohydrolase (EC 3.1.4.2, 3.1.4.46), encoded by Cycma_4707 or Cycma_4800 or Cycma_4946.
- diphosphate(3-) + sn-3-O-(geranylgeranyl)glycerol 1-phosphate(2-) ⇌ sn-glycerol 1-phosphate(2-) + Geranylgeranyl diphosphate in the intracellular. Geranylgeranyl diphosphate:sn-glyceryl phosphate geranylgeranyltransferase (EC 2.5.1.41), encoded by MetaCyc_GHDK_1245_MONOMER.

Genes: Cycma_0483, MetaCyc_GHDK_489_MONOMER, Cycma_1004, MetaCyc_GHDK_1011_MONOMER, Cycma_2741, MetaCyc_GHDK_2772_MONOMER, Cycma_4417, Cycma_4200, MetaCyc_GHDK_4246_MONOMER, Cycma_4707, Cycma_4800, Cycma_4946, Cycma_2742, MetaCyc_GHDK_2773_MONOMER, Cycma_2404, Cycma_1424, MetaCyc_GHDK_1433_MONOMER, Cycma_1425, MetaCyc_GHDK_1434_MONOMER, MetaCyc_GHDK_1245_MONOMER, MetaCyc_GHDK_5064_MONOMER